SRR9206144.asm1 (Gibbons-Lab/2021_microbiome_course_data): ATP-driven transport
Organism: an organism or community that the file does not name
10 reactions and 6 genes.
The model file names no subsystems; reactions are grouped by the subsystem or pathway that their identifiers have in BiGG, VMH, KEGG or MetaCyc, so a group may be only a fragment of its pathway.

- L-Arginine [extracellular space] + ATP [cytosol] + H2O [cytosol] → ADP [cytosol] + L-Arginine [cytosol] + H+ [cytosol] + Phosphate [cytosol]. L-arginine transport via ABC system (EC 3.6.3.21), encoded by k141_26_37 or k141_63_53 or k141_66_8.
- L-Asparagine [extracellular space] + ATP [cytosol] + H2O [cytosol] → ADP [cytosol] + L-Asparagine [cytosol] + H+ [cytosol] + Phosphate [cytosol]. L-asparagine transport via ABC system, encoded by k141_26_37 or k141_63_53.
- ATP [cytosol] + Glycine [extracellular space] + H2O [cytosol] → ADP [cytosol] + Glycine [cytosol] + H+ [cytosol] + Phosphate [cytosol]. Glycine transport via ABC system, encoded by k141_26_37 or k141_63_53.
- ATP [cytosol] + H2O [cytosol] + L-Lysine [extracellular space] → ADP [cytosol] + H+ [cytosol] + L-Lysine [cytosol] + Phosphate [cytosol]. L-lysine transport via ABC system (EC 3.6.3.21), encoded by k141_26_37 or k141_63_53.
- ATP [cytosol] + H2O [cytosol] + Sodium [extracellular space] → ADP [cytosol] + H+ [cytosol] + Sodium [cytosol] + Phosphate [cytosol]. NAabc, encoded by k141_125_29 or k141_7_28.
- ATP [cytosol] + H2O [cytosol] + L-Phenylalanine [extracellular space] → ADP [cytosol] + H+ [cytosol] + L-Phenylalanine [cytosol] + Phosphate [cytosol]. PHEabc, encoded by k141_26_37 or k141_63_53.
- ATP [cytosol] + H2O [cytosol] + L-Serine [extracellular space] → ADP [cytosol] + H+ [cytosol] + Phosphate [cytosol] + L-Serine [cytosol]. L-serine transport via ABC system, encoded by k141_26_37 or k141_63_53.
- ATP [cytosol] + H2O [cytosol] + L-Threonine [extracellular space] → ADP [cytosol] + H+ [cytosol] + Phosphate [cytosol] + L-Threonine [cytosol]. L-threonine transport via ABC system, encoded by k141_117_6 or k141_26_37 or k141_63_53.
- ATP [cytosol] + H2O [cytosol] + L-Tryptophan [extracellular space] → ADP [cytosol] + H+ [cytosol] + Phosphate [cytosol] + L-Tryptophan [cytosol]. TRPabc, encoded by k141_26_37 or k141_63_53.
- ATP [cytosol] + H2O [cytosol] + L-Tyrosine [extracellular space] → ADP [cytosol] + H+ [cytosol] + Phosphate [cytosol] + L-Tyrosine [cytosol]. TYRabc, encoded by k141_26_37 or k141_63_53.